One subsystem of ecModel (SysBioChalmers/EnzymeConstrained_humanModels), a genome-scale metabolic model of Homo sapiens: 14 reactions and 3 genes.

1. (No1)
   biocytin [nucleus] + H2O [nucleus] + 0.00072464 prot_P43251 [extracellular] → biotin [nucleus] + lysine [nucleus]
   Genes: BTD

2. (No1)
   biocytin + H2O + 0.00072464 prot_P43251 → biotin + lysine  (extracellular)
   Genes: BTD

3. HMR_7669
   m00185c + lysine → apoC-lys + H+ + H2O  (cytosol)

4. (No1)
   apoC-lys [cytosol] + biotinyl-5-AMP [cytosol] + 0.1634 prot_P50747 [extracellular] → AMP [cytosol] + apoC-lys [cytosol] + H+ [cytosol]
   Genes: HLCS

5. HMR_7671, EC 3.4.-.-
   apoC-lys + H2O → m00185c + biocytin  (cytosol)

6. (No1)
   biocytin [cytosol] + H2O [cytosol] + 0.00072464 prot_P43251 [extracellular] → biotin [cytosol] + lysine [cytosol]
   Genes: BTD

7. (No1)
   ATP [cytosol] + biotin [cytosol] + H+ [cytosol] + 6.1728e-10 prot_P50747 [extracellular] → biotinyl-5-AMP [cytosol] + PPi [cytosol]
   Genes: HLCS

8. (No1)
   apoC-lys [cytosol] + ATP [cytosol] + HCO3- [cytosol] + 0.0017921 prot_O00763 [extracellular] → ADP [cytosol] + carboxybiotin-carboxyl-carrier [cytosol] + Pi [cytosol]
   Genes: ACACB

9. (No1)
   acetyl-CoA [cytosol] + carboxybiotin-carboxyl-carrier [cytosol] + H+ [cytosol] + 2.354e-05 prot_O00763 [extracellular] → apoC-lys [cytosol] + malonyl-CoA [cytosol]
   Genes: ACACB

10. Apocarboxylase Formation, Mitochondrial
   lysine + m00185m → H+ + H2O + apoC-lys  (mitochondria)

11. Holocarboxylase Synthestase (Biotin Protein Ligase), Mitochondrial (No1)
   apoC-lys [mitochondria] + biotinyl-5-AMP [mitochondria] + 0.1634 prot_P50747 [extracellular] → AMP [mitochondria] + H+ [mitochondria] + apoC-lys [mitochondria]
   Genes: HLCS

12. Proteolysis of ApoC-Lys-Biotin, Mitochondrial
   H2O + apoC-lys → m00185m + biocytin  (mitochondria)

13. Biotinidase (Biotin), Mitochondrial (No1)
   H2O [mitochondria] + biocytin [mitochondria] + 0.00072464 prot_P43251 [extracellular] → lysine [mitochondria] + biotin [mitochondria]
   Genes: BTD

14. Biotin-[Acetyl Coenzyme A-Carboxylase] Ligase, Mitochondrial (No1)
   ATP [mitochondria] + H+ [mitochondria] + biotin [mitochondria] + 6.1728e-10 prot_P50747 [extracellular] → PPi [mitochondria] + biotinyl-5-AMP [mitochondria]
   Genes: HLCS

Subsystem: Biotin metabolism